# Riboflavin metabolism - Prochlorococcus sp. MIT 0801
KEGG pathway prm00740
Organism: Prochlorococcus sp. MIT 0801 (Prokaryotes > Bacteria > Cyanobacteriota > Prochlorococcus)
Genes are placed on KEGG's reference pathway by orthology. The organism may not use every step.
Class: Metabolism > Metabolism of cofactors and vitamins

## Riboflavin biosynthesis, plants and bacteria, GTP => riboflavin/FMN/FAD (module M00125, partly present)
1) GTP => 2,5-Diamino-6-(5-phospho-D-ribosylamino)pyrimidin-4(3H)-one. GTP + 4 H2O <=> Formate + 2,5-Diamino-6-(5-phospho-D-ribosylamino)pyrimidin-4(3H)-one + 2 Orthophosphate (R00425, EC 3.5.4.25). Catalysed by 3,4-dihydroxy 2-butanone 4-phosphate synthase / GTP cyclohydrolase II: EW15_1006.
2) 2,5-Diamino-6-(5-phospho-D-ribosylamino)pyrimidin-4(3H)-one => 5-Amino-6-(5'-phosphoribosylamino)uracil. 2,5-Diamino-6-(5-phospho-D-ribosylamino)pyrimidin-4(3H)-one + H2O <=> 5-Amino-6-(5'-phosphoribosylamino)uracil + Ammonia (R03459, EC 3.5.4.26). Catalysed by diaminohydroxyphosphoribosylaminopyrimidine deaminase / 5-amino-6-(5-phosphoribosylamino)uracil reductase: EW15_1741.
3) 5-Amino-6-(5'-phosphoribosylamino)uracil => 5-Amino-6-(5'-phospho-D-ribitylamino)uracil. 5-Amino-6-(5'-phospho-D-ribitylamino)uracil + NADP+ <=> 5-Amino-6-(5'-phosphoribosylamino)uracil + NADPH + H+ (R03458, EC 1.1.1.193). Catalysed by diaminohydroxyphosphoribosylaminopyrimidine deaminase / 5-amino-6-(5-phosphoribosylamino)uracil reductase: EW15_1741.
4) 5-Amino-6-(5'-phospho-D-ribitylamino)uracil => 5-Amino-6-(1-D-ribitylamino)uracil. Reaction R07280. No gene is listed for this step.
5) New starting compound: D-Ribulose 5-phosphate => L-3,4-Dihydroxybutan-2-one 4-phosphate. D-Ribulose 5-phosphate <=> L-3,4-Dihydroxybutan-2-one 4-phosphate + Formate (R07281, EC 4.1.99.12). Catalysed by 3,4-dihydroxy 2-butanone 4-phosphate synthase / GTP cyclohydrolase II: EW15_1006.
6) 5-Amino-6-(1-D-ribitylamino)uracil + L-3,4-Dihydroxybutan-2-one 4-phosphate => 6,7-Dimethyl-8-(D-ribityl)lumazine. 5-Amino-6-(1-D-ribitylamino)uracil + L-3,4-Dihydroxybutan-2-one 4-phosphate <=> 6,7-Dimethyl-8-(D-ribityl)lumazine + 2 H2O + Orthophosphate (R04457, EC 2.5.1.78). Catalysed by 6,7-dimethyl-8-ribityllumazine synthase: EW15_2196.
7) 6,7-Dimethyl-8-(D-ribityl)lumazine => Riboflavin. 2 6,7-Dimethyl-8-(D-ribityl)lumazine <=> Riboflavin + 5-Amino-6-(1-D-ribitylamino)uracil (R00066, EC 2.5.1.9). Catalysed by riboflavin synthase: EW15_0525.
8) Riboflavin => FMN. ATP + Riboflavin <=> ADP + FMN (R00549, EC 2.7.1.26). Catalysed by riboflavin kinase / FMN adenylyltransferase: EW15_1749.
9) FMN => FAD. ATP + FMN <=> Diphosphate + FAD (R00161, EC 2.7.7.2). Catalysed by riboflavin kinase / FMN adenylyltransferase: EW15_1749.

## Further reactions
* Dimethylallyl phosphate + Reduced FMN => Prenylated FMNH2. Dimethylallyl phosphate + Reduced FMN <=> Prenylated FMNH2 + Orthophosphate (R11225, EC 2.5.1.129). Catalysed by flavin prenyltransferase: EW15_1059.
* Dimethylallyl diphosphate => Dimethylallyl phosphate. Dimethylallyl diphosphate + H2O <=> Dimethylallyl phosphate + Orthophosphate (R12896, EC 3.6.1.-). Catalysed by ADP-ribose diphosphatase: EW15_0379.
